One subsystem of 1950683.0 (lanl/friendlyNets), a genome-scale metabolic model of Bacteroidales bacterium UBA6360: 15 reactions and 2 genes.
The model file names no subsystems; reactions are grouped by the subsystem or pathway that their identifiers have in BiGG, VMH, KEGG or MetaCyc, so a group may be only a fragment of its pathway.

- Cob(I)yrinate diamide + ATP + H+ → Triphosphate + Adenosyl cobyrinate diamide in the cytosol. ATP:cob(I)yrinic acid-a,c-diamide Cobeta-adenosyltransferase (EC 2.5.1.17), encoded by MDA3821715.1.
- tRNA-Glu + ATP + L-Glutamate → L-Glutamyl-tRNA-Glu + PPi + AMP + H+ in the cytosol. L-Glutamate:tRNA(Glu) ligase (AMP-forming) (EC 6.1.1.17, 6.1.1.24), encoded by MDA3822077.1.
- Cobinamide + ATP + H+ → Adenosyl cobinamide + Triphosphate in the cytosol. ATP:cobinamide Cobeta-adenosyltransferase (EC 2.5.1.17), encoded by MDA3821715.1.
- ATP + Adenosyl cobinamide → Adenosyl cobinamide phosphate + ADP + H+ in the cytosol. Adenosyl cobinamide kinase (EC 2.7.1.156), no gene assigned.
- GTP + Adenosyl cobinamide phosphate → Adenosylcobinamide-GDP + PPi + H+ in the cytosol. Adenosyl cobinamide phosphate guanyltransferase (EC 2.7.7.62), no gene assigned.
- alpha-Ribazole + Adenosylcobinamide-GDP → H+ + GMP + Calomide in the cytosol. Adenosylcobalamin 5'-phosphate synthase (EC 2.7.8.26), no gene assigned.
- ATP + Cbl → Calomide + Triphosphate in the cytosol. ATP:cob(I)alamin Co-beta-adenosyltransferase (EC 2.5.1.17), encoded by MDA3821715.1.
- 2 5-Aminolevulinate → 2 H2O + H+ + Porphobilinogen in the cytosol. 5-aminolevulinate hydro-lyase (adding 5-aminolevulinate and cyclizing; porphobilinogen-forming) (EC 4.2.1.24), no gene assigned.
- 4 Porphobilinogen + H2O → Hydroxymethylbilane + 4 NH3 in the cytosol. porphobilinogen:(4-[2-carboxyethyl]-3-[carboxymethyl]pyrrol-2-yl)methyltransferase (hydrolysing) (EC 2.5.1.61, 4.3.1.8), no gene assigned.
- Hydroxymethylbilane → UroporphyrinogenIII + H2O in the cytosol. Hydroxymethylbilane hydro-lyase(cyclizing) (EC 4.2.1.75), no gene assigned.
- 2 S-Adenosyl-L-methionine + UroporphyrinogenIII → 2 S-Adenosyl-homocysteine + H+ + Precorrin 2 in the cytosol. S-Adenosyl-L-methionine:uroporphyrin-III C-methyltransferase (EC 2.1.1.107), no gene assigned.
- Precorrin 2 + NAD → Sirohydrochlorin + NADH + 2 H+ in the cytosol. S-Adenosyl-L-methionine:uroporphyrin-III C-methyltransferase (EC 1.3.1.76), no gene assigned.
- Sirohydrochlorin + Fe2+ → 2 H+ + Siroheme in the cytosol. S-Adenosyl-L-methionine:uroporphyrin-III C-methyltransferase (EC 4.99.1.4), no gene assigned.
- Nicotinate ribonucleotide + Dimethylbenzimidazole → H+ + Niacin + alpha-Ribazole 5'-phosphate in the cytosol. Nicotinate-nucleotide:dimethylbenzimidazole phospho-D-ribosyltransferase (EC 2.4.2.21), no gene assigned.
- alpha-Ribazole 5'-phosphate + H2O → alpha-Ribazole + Phosphate in the cytosol. alpha-ribazole 5-phosphate phosphatase (EC 3.1.3.73), no gene assigned.

Genes: MDA3821715.1, MDA3822077.1

Subsystem: Porphyrin and chlorophyll metabolism